Cardiolipin Biosynthesis CL(22:5(4Z,7Z,10Z,13Z,16Z)/22:5(4Z,7Z,10Z,13Z,16Z)/22:6(4Z,7Z,10Z,13Z,16Z,19Z)/16:1(9Z)) (SMP0080184, PW081200)

Organism: Bos taurus
Category: Metabolic

Summary:
Cardiolipin (CL) is an important component of the inner mitochondrial membrane where it constitutes about 20% of the total lipid composition. It is essential for the optimal function of numerous enzymes that are involved in mitochondrial energy metabolism. (Wikipedia) Cardiolipin biosynthesis occurs mainly in the mitochondria, but there also exists an alternative synthesis route for CDP-diacylglycerol that takes place in the endoplasmic reticulum. This second route may supplement this pathway. All membrane-localized enzymes are coloured dark green in the image. First, dihydroxyacetone phosphate (or glycerone phosphate) from glycolysis is used by the cytosolic enzyme glycerol-3-phosphate dehydrogenase [NAD(+)] to synthesize sn-glycerol 3-phosphate. Second, the mitochondrial outer membrane enzyme glycerol-3-phosphate acyltransferase esterifies an acyl-group to the sn-1 position of sn-glycerol 3-phosphate to form 1-acyl-sn-glycerol 3-phosphate (lysophosphatidic acid or LPA). Third, the enzyme 1-acyl-sn-glycerol-3-phosphate acyltransferase converts LPA into phosphatidic acid (PA or 1,2-diacyl-sn-glycerol 3-phosphate) by esterifying an acyl-group to the sn-2 position of the glycerol backbone. PA is then transferred to the inner mitochondrial membrane to continue cardiolipin synthesis. Fourth, magnesium-dependent phosphatidate cytidylyltransferase catalyzes the conversion of PA into CDP-diacylglycerol. Fifth, CDP-diacylglycerol--glycerol-3-phosphate 3-phosphatidyltransferase synthesizes phosphatidylglycerophosphate (PGP). Sixth, phosphatidylglycerophosphatase and protein-tyrosine phosphatase dephosphorylates PGP to form phosphatidylglycerol (PG). Last, cardiolipin synthase catalyzes the synthesis of cardiolipin by transferring a phosphatidyl group from a second CDP-diacylglycerol to PG. It requires a divalent metal cation cofactor.

Steps:
1. NADH + Dihydroxyacetone phosphate + Hydrogen Ion => NAD + Glycerol 3-phosphate; catalyst: Glycerol-3-phosphate dehydrogenase [NAD(+)], cytoplasmic (GPD1)
2. Osbondoyl-CoA + Glycerol 3-phosphate => Coenzyme A + LPA(22:5(4Z,7Z,10Z,13Z,16Z)/0:0); catalyst: Dihydroxyacetone phosphate acyltransferase (GNPAT)
3. Osbondoyl-CoA + LPA(22:5(4Z,7Z,10Z,13Z,16Z)/0:0) => Coenzyme A + PA(22:5(4Z,7Z,10Z,13Z,16Z)/22:5(4Z,7Z,10Z,13Z,16Z)); catalyst: 1-acyl-sn-glycerol-3-phosphate acyltransferase delta (AGPAT4)
4. Transport: PA(22:5(4Z,7Z,10Z,13Z,16Z)/22:5(4Z,7Z,10Z,13Z,16Z)) [Mitochondrial Outer Membrane] => PA(22:5(4Z,7Z,10Z,13Z,16Z)/22:5(4Z,7Z,10Z,13Z,16Z)) [Mitochondrial Inner Membrane]
5. Cytidine triphosphate + PA(22:5(4Z,7Z,10Z,13Z,16Z)/22:5(4Z,7Z,10Z,13Z,16Z)) => CDP-DG(22:5(4Z,7Z,10Z,13Z,16Z)/22:5(4Z,7Z,10Z,13Z,16Z)) + Pyrophosphate; catalyst: Phosphatidate cytidylyltransferase 2 (CDS2); EC 2.7.7.41
6. CDP-DG(22:5(4Z,7Z,10Z,13Z,16Z)/22:5(4Z,7Z,10Z,13Z,16Z)) + Glycerol 3-phosphate => Cytidine monophosphate + PGP(22:5(4Z,7Z,10Z,13Z,16Z)/22:5(4Z,7Z,10Z,13Z,16Z)); catalyst: CDP-diacylglycerol--glycerol-3-phosphate 3-phosphatidyltransferase, mitochondrial (PGS1); EC 2.7.8.5
7. Water + PGP(22:5(4Z,7Z,10Z,13Z,16Z)/22:5(4Z,7Z,10Z,13Z,16Z)) => Phosphate + PG(22:5(4Z,7Z,10Z,13Z,16Z)/22:5(4Z,7Z,10Z,13Z,16Z)); catalyst: Protein tyrosine phosphatase, mitochondrial 1 (PTPMT1)
8. PG(22:5(4Z,7Z,10Z,13Z,16Z)/22:5(4Z,7Z,10Z,13Z,16Z)) + CDP-DG(22:6(4Z,7Z,10Z,13Z,16Z,19Z)/16:1(9Z)) => Cytidine monophosphate + CL(22:5(4Z,7Z,10Z,13Z,16Z)/22:5(4Z,7Z,10Z,13Z,16Z)/22:6(4Z,7Z,10Z,13Z,16Z,19Z)/16:1(9Z)); catalyst: CRLS1 protein (CRLS1)

Linked pathways:
Glycolysis via Dihydroxyacetone phosphate

Proteins:
Glycerol-3-phosphate dehydrogenase [NAD(+)], cytoplasmic (GPD1, Q5EA88); Phosphatidate cytidylyltransferase 2 (CDS2, A0JNC1); Dihydroxyacetone phosphate acyltransferase (GNPAT, A4IF87); CDP-diacylglycerol--glycerol-3-phosphate 3-phosphatidyltransferase, mitochondrial (PGS1, Q2KJ28); CRLS1 protein (CRLS1, A5PJS7); Protein tyrosine phosphatase, mitochondrial 1 (PTPMT1, Q2NKZ7); 1-acyl-sn-glycerol-3-phosphate acyltransferase delta (AGPAT4, Q5E9R2)

Metabolites:
CDP-DG(22:5(4Z,7Z,10Z,13Z,16Z)/22:5(4Z,7Z,10Z,13Z,16Z)); CDP-DG(22:6(4Z,7Z,10Z,13Z,16Z,19Z)/16:1(9Z)); CL(22:5(4Z,7Z,10Z,13Z,16Z)/22:5(4Z,7Z,10Z,13Z,16Z)/22:6(4Z,7Z,10Z,13Z,16Z,19Z)/16:1(9Z)); Coenzyme A; Cytidine monophosphate; Cytidine triphosphate; Dihydroxyacetone phosphate; Glycerol 3-phosphate; Hydrogen Ion; LPA(22:5(4Z,7Z,10Z,13Z,16Z)/0:0); NAD; NADH; Osbondoyl-CoA; PA(22:5(4Z,7Z,10Z,13Z,16Z)/22:5(4Z,7Z,10Z,13Z,16Z)); PG(22:5(4Z,7Z,10Z,13Z,16Z)/22:5(4Z,7Z,10Z,13Z,16Z)); PGP(22:5(4Z,7Z,10Z,13Z,16Z)/22:5(4Z,7Z,10Z,13Z,16Z)); Phosphate; Pyrophosphate; Water